AAA023J06_SEED_model (celawson87/reverseEcology): Arginine and proline metabolism
Organism: an organism or community that the file does not name
11 reactions and 14 genes.
The model file names no subsystems; reactions are grouped by the subsystem or pathway that their identifiers have in BiGG, VMH, KEGG or MetaCyc, so a group may be only a fragment of its pathway.

1. N2-Acetyl-L-ornithine:2-oxoglutarate aminotransferase, EC 2.6.1.11
   2-Oxoglutarate + N-Acetylornithine ⇌ 2-Acetamido-5-oxopentanoate + L-Glutamate  (cytosol_0)
   Genes: kb|g.261661.CDS.301

2. ATP:L-glutamate 5-phosphotransferase, EC 2.7.2.11
   H+ + ATP + L-Glutamate ⇌ L-Glutamyl 5-phosphate + ADP  (cytosol_0)
   Genes: kb|g.261661.CDS.266

3. L-Glutamate-5-semialdehyde:NADP+ 5-oxidoreductase (phosphorylationg), EC 1.2.1.41
   L-Glutamyl 5-phosphate + NADPH → L-Glutamate5-semialdehyde + NADP + Phosphate  (cytosol_0)
   Genes: kb|g.261661.CDS.268

4. L-glutamate 5-semialdehyde dehydratase (spontaneous)
   L-Glutamate5-semialdehyde → H+ + H2O + 1-Pyrroline-5-carboxylate  (cytosol_0)
   Genes: unknown gene

5. Acetyl-CoA:L-glutamate N-acetyltransferase, EC 2.3.1.1
   L-Glutamate + Acetyl-CoA → H+ + N-Acetyl-L-glutamate + CoA  (cytosol_0)
   Genes: kb|g.261661.CDS.303

6. N2-Acetyl-L-ornithine:L-glutamate N-acetyltransferase, EC 2.3.1.35
   L-Glutamate + N-Acetylornithine ⇌ Ornithine + N-Acetyl-L-glutamate  (cytosol_0)
   Genes: kb|g.261661.CDS.303

7. ATP:N-acetyl-L-glutamate 5-phosphotransferase, EC 2.7.2.8
   H+ + ATP + N-Acetyl-L-glutamate ⇌ n-acetylglutamyl-phosphate + ADP  (cytosol_0)
   Genes: kb|g.261661.CDS.302

8. N-Acetyl-L-glutamate-5-semialdehyde:NADP+ 5-oxidoreductase, EC 1.2.1.38
   n-acetylglutamyl-phosphate + NADPH → NADP + 2-Acetamido-5-oxopentanoate + Phosphate  (cytosol_0)
   Genes: kb|g.261661.CDS.304

9. 4-Aminobutyraldehyde:NAD+ oxidoreductase, EC 1.2.1.3
   4-Aminobutanal + NADP + H2O → 2 H+ + GABA + NADPH  (cytosol_0)
   Genes: kb|g.261661.CDS.452 or kb|g.261661.CDS.694 or kb|g.261661.CDS.672 or kb|g.261661.CDS.669 or kb|g.261661.CDS.252

10. trans-4-Hydroxy-L-proline 2-epimerase, EC 5.1.1.8
   trans-4-Hydroxy-L-proline ⇌ cis-4-Hydroxy-D-proline  (cytosol_0)
   Genes: kb|g.261661.CDS.714

11. 4-aminobutanal:NAD+ 1-oxidoreductase, EC 1.2.1.3
   4-Aminobutanal + H2O + NAD → 2 H+ + NADH + GABA  (cytosol_0)
   Genes: (kb|g.261661.CDS.589 or kb|g.261661.CDS.287) or (kb|g.261661.CDS.452 or kb|g.261661.CDS.694 or kb|g.261661.CDS.672 or kb|g.261661.CDS.669 or kb|g.261661.CDS.252)